# Cardiolipin Biosynthesis CL(18:1(9Z)/20:4(5Z,8Z,11Z,14Z)/22:5(7Z,10Z,13Z,16Z,19Z)/20:3(11Z,14Z,17Z)) (SMP0215701)

Organism: Homo sapiens
Category: Metabolite Pathway / Metabolic

## Summary
Cardiolipin (CL) is an important component of the inner mitochondrial membrane where it constitutes about 20% of the total lipid composition. It is essential for the optimal function of numerous enzymes that are involved in mitochondrial energy metabolism (Wikipedia). Cardiolipin biosynthesis occurs mainly in the mitochondria, but there also exists an alternative synthesis route for CDP-diacylglycerol that takes place in the endoplasmic reticulum. This second route may supplement this pathway. All membrane-localized enzymes are coloured dark green in the image. First, dihydroxyacetone phosphate (or glycerone phosphate) from glycolysis is used by the cytosolic enzyme glycerol-3-phosphate dehydrogenase [NAD(+)] to synthesize sn-glycerol 3-phosphate. Second, the mitochondrial outer membrane enzyme glycerol-3-phosphate acyltransferase esterifies an acyl-group to the sn-1 position of sn-glycerol 3-phosphate to form 1-acyl-sn-glycerol 3-phosphate (lysophosphatidic acid or LPA). Third, the enzyme 1-acyl-sn-glycerol-3-phosphate acyltransferase converts LPA into phosphatidic acid (PA or 1,2-diacyl-sn-glycerol 3-phosphate) by esterifying an acyl-group to the sn-2 position of the glycerol backbone. PA is then transferred to the inner mitochondrial membrane to continue cardiolipin synthesis. Fourth, magnesium-dependent phosphatidate cytidylyltransferase catalyzes the conversion of PA into CDP-diacylglycerol. Fifth, CDP-diacylglycerol--glycerol-3-phosphate 3-phosphatidyltransferase synthesizes phosphatidylglycerophosphate (PGP). Sixth, phosphatidylglycerophosphatase and protein-tyrosine phosphatase dephosphorylates PGP to form phosphatidylglycerol (PG). Last, cardiolipin synthase catalyzes the synthesis of cardiolipin by transferring a phosphatidyl group from a second CDP-diacylglycerol to PG. It requires a divalent metal cation cofactor.

## Reactions among these elements
1. Dihydroxyacetone phosphate + NADH => Glycerol 3-phosphate + NAD; catalysed by Glycerol-3-phosphate dehydrogenase [NAD(+)], cytoplasmic (GPD1)
2. Oleoyl-CoA + Glycerol 3-phosphate => Coenzyme A + LysoPA(18:1(9Z)/0:0); catalysed by Glycerol-3-phosphate acyltransferase (GPAM), glycerol-3-phosphate acyltransferase
3. LysoPA(18:1(9Z)/0:0) + Arachidonyl-CoA => PA(18:1(9Z)/20:4(5Z,8Z,11Z,14Z)) + Coenzyme A; catalysed by 1-Acyl-sn-glycerol-3-phosphate acyltransferase epsilon (AGPAT5)
4. Cytidine triphosphate + PA(18:1(9Z)/20:4(5Z,8Z,11Z,14Z)) => Pyrophosphate + CDP-DG(18:1(9Z)/20:4(5Z,8Z,11Z,14Z)); catalysed by Phosphatidate cytidylyltransferase 2 (CDS2)
5. CDP-DG(18:1(9Z)/20:4(5Z,8Z,11Z,14Z)) + Glycerol 3-phosphate => PGP(18:1(9Z)/20:4(5Z,8Z,11Z,14Z)) + Cytidine monophosphate; catalysed by CDP-diacylglycerol--glycerol-3-phosphate 3-phosphatidyltransferase, mitochondrial (PGS1)

## Proteins
Glycerol-3-phosphate dehydrogenase [NAD(+)], cytoplasmic (GPD1, P21695); 1-Acyl-sn-glycerol-3-phosphate acyltransferase epsilon (AGPAT5, Q9NUQ2); Phosphatidate cytidylyltransferase 2 (CDS2, O95674); CDP-diacylglycerol--glycerol-3-phosphate 3-phosphatidyltransferase, mitochondrial (PGS1, Q32NB8); Phosphatidylglycerophosphatase and protein-tyrosine phosphatase 1 (PTPMT1, Q8WUK0); Cardiolipin synthase (CRLS1, Q9UJA2); Glycerol-3-phosphate acyltransferase

## Genes in the diagram
GPAM

## Metabolites
Arachidonyl-CoA; CDP-DG(18:1(9Z)/20:4(5Z,8Z,11Z,14Z)); Coenzyme A; Cytidine monophosphate; Cytidine triphosphate; Dihydroxyacetone phosphate; Glycerol 3-phosphate; Hydrogen Ion; LysoPA(18:1(9Z)/0:0); NAD; NADH; Oleoyl-CoA; PA(18:1(9Z)/20:4(5Z,8Z,11Z,14Z)); PG(16:0/16:0); PGP(18:1(9Z)/20:4(5Z,8Z,11Z,14Z)); Phosphate; Pyrophosphate; Water

## References
PMID 16678169, PMID 21173190, PMID 22409430, PMID 18238778, PMID 16460752, PMID 24549054, PMID 7772607, PMID 14702039, PMID 17974005